One subsystem of Path2Models BMID000000140305, a genome-scale metabolic model of Prochlorococcus marinus (strain MIT 9312): 22 reactions and 18 genes.
The model assigns no subsystems; reactions are grouped by the KEGG pathway of their KEGG reaction, so a group may be only a fragment of its pathway. Arrows are two-way because the pipeline did not curate directions.

1. 3-Phospho-D-glycerate:NAD+ 2-oxidoreductase, EC 1.1.1.95
   H(+) + NADH(2-) + 3-phospho-hydroxypyruvate <=> 3-phospho-D-glycerate + NAD(+)  (intracellular)
   Genes: PMT9312_1452
   KEGG R01513

2. 2-Phospho-D-glycerate 2,3-phosphomutase, EC 5.4.2.1, 5.4.2.4
   3-phospho-D-glycerate <=> 2-phospho-D-glycerate  (intracellular)
   Genes: PMT9312_0515 or PMT9312_1527
   KEGG R01518

3. ATP:(R)-glycerate 3-phosphotransferase, EC 2.7.1.31
   H(+) + 3-phospho-D-glycerate + ADP <=> D-glycerate + ATP  (intracellular)
   Genes: PMT9312_0840
   KEGG R01514

4. L-Homoserine:NAD+ oxidoreductase, EC 1.1.1.3
   H(+) + NADH(2-) + L-aspartate 4-semialdehyde <=> L-homoserine zwitterion + NAD(+)  (intracellular)
   Genes: PMT9312_1062
   KEGG R01773

5. ATP:L-homoserine O-phosphotransferase, EC 2.7.1.39
   H(+) + O-phosphonato-L-homoserine(2-) + ADP <=> ATP + L-homoserine zwitterion  (intracellular)
   Genes: PMT9312_0595
   KEGG R01771

6. L-homoserine:NADP+ oxidoreductase, EC 1.1.1.3
   H(+) + L-aspartate 4-semialdehyde + NADPH <=> L-homoserine zwitterion + NADP(+)  (intracellular)
   Genes: PMT9312_1062
   KEGG R01775

7. L-Aspartate-4-semialdehyde:NADP+ oxidoreductase (phosphorylating), EC 1.2.1.11
   H(+) + 4-phosphonato-L-aspartic acid(2-) + NADPH <=> L-aspartate 4-semialdehyde + NADP(+) + phosphate  (intracellular)
   Genes: PMT9312_1746
   KEGG R02291

8. dihydrolipoylprotein:NAD+ oxidoreductase, EC 1.8.1.4
   H(+) + NADH(2-) + lipoylprotein <=> dihydrolipoylprotein + NAD(+)  (intracellular)
   Genes: PMT9312_1394
   KEGG R03815

9. S-aminomethyldihydrolipoylprotein:(6S)-tetrahydrofolate aminomethyltransferase (ammonia-forming), EC 2.1.2.10
   NH4(+) + dihydrolipoylprotein + (6R)-5,10-methylenetetrahydrofolate <=> (6S)-5,6,7,8-tetrahydrofolate + S(8)-aminomethyldihydrolipoylprotein  (intracellular)
   Genes: PMT9312_1780 or PMT9312_0260
   KEGG R04125

10. glycine:lipoylprotein oxidoreductase (decarboxylating and acceptor-aminomethylating), EC 1.4.4.2
   CO(2) + S(8)-aminomethyldihydrolipoylprotein <=> glycine + lipoylprotein  (intracellular)
   Genes: PMT9312_1760
   KEGG R03425

11. L-Serine:glyoxylate aminotransferase, EC 2.6.1.45
   L-serine + glyoxylate <=> glycine + 3-hydroxypyruvate  (intracellular)
   Genes: PMT9312_0881 or PMT9312_0260
   KEGG R00588

12. 5,10-Methylenetetrahydrofolate:glycine hydroxymethyltransferase, EC 2.1.2.1
   (6R)-5,10-methylenetetrahydrofolate + H2O + glycine <=> L-serine + (6S)-5,6,7,8-tetrahydrofolate  (intracellular)
   Genes: PMT9312_0260 or PMT9312_1780
   KEGG R00945

13. L-Serine:pyruvate aminotransferase, EC 2.6.1.51
   pyruvate + L-serine <=> L-alanine zwitterion + 3-hydroxypyruvate  (intracellular)
   Genes: PMT9312_0881
   KEGG R00585

14. L-serine ammonia-lyase, EC 4.2.1.13, 4.3.1.15, 4.3.1.17, 4.3.1.19
   NH4(+) + pyruvate <=> L-serine  (intracellular)
   Genes: PMT9312_0892
   KEGG R00220

15. L-serine hydro-lyase [adding 1-C-(indol-3-yl)glycerol 3-phosphate; L-tryptophan and glyceraldehyde-3-phosphate-forming], EC 4.2.1.20
   H2O + D-glyceraldehyde 3-phosphate + L-tryptophan zwitterion <=> L-serine + (1S,2R)-1-C-(indol-3-yl)glycerol 3-phosphate(2-)  (intracellular)
   Genes: PMT9312_0166 or PMT9312_0572
   KEGG R02722

16. Glycine:2-oxoglutarate aminotransferase, EC 2.6.1.4, 2.6.1.44
   2-oxoglutarate + glycine <=> glyoxylate + L-glutamate  (intracellular)
   Genes: PMT9312_0881
   KEGG R00372

17. Glycine:ferricytochrome-c oxidoreductase (deaminating), EC 1.4.2.1
   H2O + 2 ferricytochrome c + glycine <=> 2 H(+) + NH4(+) + 2 ferrocytochrome c + glyoxylate  (intracellular)
   Genes: PMT9312_0881
   KEGG R00364

18. glycine:oxygen oxidoreductase (deaminating), EC 1.4.3.19, 1.4.3.3
   H2O + glycine + dioxygen <=> NH4(+) + hydrogen peroxide + glyoxylate  (intracellular)
   Genes: PMT9312_0881
   KEGG R00366

19. L-threonine ammonia-lyase (2-oxobutanoate-forming), EC 4.3.1.19
   NH4(+) + 2-oxobutanoate <=> L-threonine zwitterion  (intracellular)
   Genes: PMT9312_0892
   KEGG R00996

20. O-phospho-L-homoserine phosphate-lyase (adding water;L-threonine-forming), EC 4.2.3.1, 4.2.99.2
   O-phosphonato-L-homoserine(2-) + H2O <=> L-threonine zwitterion + phosphate  (intracellular)
   Genes: PMT9312_1808
   KEGG R01466

21. ATP:L-aspartate 4-phosphotransferase, EC 2.7.2.4
   ATP + L-aspartate(1-) <=> 4-phosphonato-L-aspartic acid(2-) + ADP  (intracellular)
   Genes: PMT9312_1740
   KEGG R00480

22. Trimethylaminoacetate:L-homosysteine S-methyltransferase, EC 2.1.1.5
   homocysteine zwitterion + betaine <=> N,N-dimethylglycine zwitterion + L-methionine zwitterion  (intracellular)
   Genes: PMT9312_0923
   KEGG R02821

Subsystem: Glycine, serine and threonine metabolism